One subsystem of Lactobacillus agilis strain UMNLA1 (Tjmoutinho/Lactobacillus), a genome-scale metabolic model of Ligilactobacillus agilis: 4 reactions and 4 genes.
The model file names no subsystems; reactions are grouped by the subsystem or pathway that their identifiers have in BiGG, VMH, KEGG or MetaCyc, so a group may be only a fragment of its pathway.

reaction | equation | compartment | EC | gene rule | PMID
ATP:thiamine diphosphotransferase | ATP + Thiamin <=> AMP + TPP + H+ | cytosol | 2.7.6.2 | 1601_._14_._peg_._1041 | -
ATP:thiamin-phosphate phosphotransferase | ATP + H+ + Thiamine phosphate <=> ADP + TPP | cytosol | 2.7.4.16 | 1601_._14_._peg_._780 | -
Thiamin hydrolase | H2O + Thiamin => H+ + Toxopyrimidine + 4-Methyl-5--2-hydroxyethyl-thiazole | cytosol | 3.5.99.2 | 1601_._14_._peg_._1941 | -
1-Deoxy-D-xylulose-5-phosphate pyruvate-lyase (carboxylating) | Pyruvate + H+ + Glyceraldehyde3-phosphate => CO2 + 1-deoxy-D-xylulose5-phosphate | cytosol | 2.2.1.7 | 1601_._14_._peg_._236 | -

Subsystem: Thiamine metabolism